One subsystem of model (SysBioChalmers/EnzymeConstrained_humanModels), a genome-scale metabolic model of Homo sapiens: 26 reactions and 32 genes.

reaction | equation | compartment | EC | gene rule | PMID
HMR_1568 | acetaldehyde + H2O + NAD+ → acetate + 2 H+ + NADH | cytosol | 1.2.1.4, 1.2.1.5 | ALDH3B1 or ALDH3A1 or ALDH1A3 | 11790142, 2060039, 2549038, 4387261, 8155713, 8328987
HMR_4087 | malate + NAD+ → CO2 + NADH + pyruvate | mitochondria | 1.1.1.38, 1.1.1.39 | ME2 or ME3 | 15989682, 16171388, 4407365, 4778267, 7757881, 8106447
HMR_4143 | ATP + HCO3- + pyruvate → ADP + H+ + OAA + Pi | mitochondria | 6.4.1.1 | PC | 12437512, 7918683
HMR_4103 | GTP + OAA → CO2 + GDP + PEP | mitochondria | 4.1.1.32 | PCK2 | 11851336, 14505680, 728402, 8325643, 8645161
HMR_4280 | H+ + NADH + pyruvate ⇌ L-lactate + NAD+ | mitochondria | 1.1.1.27 | LDHB or LDHA or UEVLD or LDHC | 12042361, 17045662, 7449128, 9927705, 18253497
HMR_4089 | malate + NADP+ → CO2 + NADPH + pyruvate | cytosol | 1.1.1.38, 1.1.1.40 | RWDD2A or ME1 | 15989682, 16171388, 1935931, 4407365, 4778267, 7757881, 8106447
HMR_4091 | malate + NADP+ → CO2 + NADPH + pyruvate | mitochondria | 1.1.1.38, 1.1.1.40 | ME2 or ME3 | 15989682, 16171388, 1935931, 4407365, 4778267, 7757881, 8106447
HMR_4193 | CDP + H+ + PEP → CTP + pyruvate | cytosol | 2.7.1.40 | PKM | 1009117, 7154942
HMR_8506 | H2O + lactaldehyde + NAD+ → 2 H+ + L-lactate + NADH | mitochondria | 1.2.1.3 | ALDH3A2 or ALDH2 or ALDH1B1 or ALDH9A1 or ALDH7A1 | -
HMR_8511 | (R)-S-lactoylglutathione + H2O → D-lactate + GSH + H+ | mitochondria | 3.1.2.6 | HAGH or HAGHL | -
HMR_8516 | DHAP → methylglyoxal + Pi | cytosol | - | AUH | -
HMR_3853 | GSH + methylglyoxal → (R)-S-lactoylglutathione | cytosol | 4.4.1.5 | GLO1 or GLOD4 | -
HMR_3857 | (R)-S-lactoylglutathione + H2O → D-lactate + GSH + H+ | cytosol | 3.1.2.6 | HAGH or HAGHL | -
(R)-Lactate:Ferricytochrome-C 2-Oxidoreductase | D-lactate [cytosol] + 2 ferricytochrome C [mitochondria] → 2 ferrocytochrome C [mitochondria] + 2 H+ [cytosol] + pyruvate [cytosol] | several | 1.1.2.4 | CYB5D1 | -
HMR_8502 | (R)-S-lactoylglutathione + H+ + NADH ⇌ D-lactaldehyde + GSH + NAD+ | cytosol | 1.1.1.1 | ADH5 | -
HMR_8504 | D-lactaldehyde + H2O + NAD+ → D-lactate + 2 H+ + NADH | cytosol | 1.2.1.3 | ALDH3A2 or ALDH2 or ALDH1B1 or ALDH9A1 or ALDH7A1 | -
HMR_8509 | D-lactaldehyde + H+ + NADPH → NADP+ + propane-1,2-diol | cytosol | 1.1.1.21, 1.1.1.2 | AKR7A2 or AKR1B1 or AKR1A1 | -
HMR_8507 | NAD+ + propane-1,2-diol → D-lactaldehyde + H+ + NADH | cytosol | - | PTGR3 or ADH5 | -
HMR_8508 | NAD+ + propane-1,2-diol → H+ + lactaldehyde + NADH | cytosol | - | PTGR3 or ADH5 | -
Propane-1, 2-Diol:NAD+ 1-Oxidoreductase | H+ + lactaldehyde + NADPH → NADP+ + propane-1,2-diol | cytosol | 1.1.1.21 | AKR1B1 or AKR1B10 | -
HMR_8503 | H2O + lactaldehyde + NAD+ → 2 H+ + L-lactate + NADH | cytosol | 1.2.1.4, 1.2.1.5 | ALDH3B1 or ALDH3A2 or ALDH3A1 or ALDH9A1 or ALDH7A1 or ALDH1A3 | -
HMR_8514 | 2 ferricytochrome C [mitochondria] + L-lactate [cytosol] → 2 ferrocytochrome C [mitochondria] + 2 H+ [cytosol] + pyruvate [cytosol] | several | 1.1.2.4 | CYB5D1 | -
HMR_3854 | H+ + methylglyoxal + NADH → lactaldehyde + NAD+ | cytosol | 1.1.1.21 | AKR1B1 or AKR1B10 | -
HMR_8497 | H+ + methylglyoxal + NADPH → hydroxyacetone + NADP+ | cytosol | 1.1.1.21, 1.1.1.2 | AKR7A2 or AKR1B1 or AKR1A1 | -
HMR_8500 | H+ + hydroxyacetone + NADPH → NADP+ + propane-1,2-diol | cytosol | 1.1.1.21, 1.1.1.2 | AKR7A2 or AKR1B1 or AKR1A1 | -
HMR_8501 | H+ + methylglyoxal + NADPH → D-lactaldehyde + NADP+ | cytosol | 1.1.1.79, 1.1.1.81 | GRHPR | -

Subsystem: Pyruvate metabolism